# Peroxisome - Burkholderia cepacia ATCC 25416
KEGG pathway bcep04146
Organism: Burkholderia cepacia ATCC 25416 (Prokaryotes > Bacteria > Betaproteobacteria > Burkholderia)
Derived from the reference map by orthology, which does not show that the pathway is active here.
Class: Cellular Processes > Transport and catabolism

Peroxisomes are essential organelles that play a key role in redox signalling and lipid homeostasis. They contribute to many crucial metabolic processes such as fatty acid oxidation, biosynthesis of ether lipids and free radical detoxification. The biogenesis of peroxisomes starts with the early peroxins PEX3, PEX16 and PEX19 and proceeds via several steps. The import of membrane proteins into peroxisomes needs PEX19 for recognition, targeting and insertion via docking at PEX3. Matrix proteins in the cytosol are recognized by peroxisomal targeting signals (PTS) and transported to the docking complex at the peroxisomal membrane. Peroxisomes' deficiencies lead to severe and often fatal inherited peroxisomal disorders (PD). PDs are usually classified in two groups. The first group is disorders of peroxisome biogenesis which include Zellweger syndrome, and the second group is single peroxisomal enzyme deficiencies.

Genes
- APZ15_23965: CoA-transferase [K01796; EC 5.1.99.4]
- APZ15_00705: AMP-binding protein [K01897; EC 6.2.1.3]
- APZ15_06310: long-chain fatty acid--CoA ligase [K01897; EC 6.2.1.3]
- APZ15_11505: long-chain fatty acid--CoA ligase [K01897; EC 6.2.1.3]
- APZ15_32510: long-chain fatty acid--CoA ligase [K01897; EC 6.2.1.3]
- APZ15_37950: AMP-dependent synthetase [K01897; EC 6.2.1.3]
- APZ15_19190: FAD-linked oxidase [K00803; EC 2.5.1.26]
- APZ15_25715: serine--glyoxylate aminotransferase [K00830; EC 2.6.1.44, 2.6.1.45, 2.6.1.51]
- APZ15_00530: isocitrate dehydrogenase [K00031; EC 1.1.1.42]
- APZ15_00535: isocitrate dehydrogenase [K00031; EC 1.1.1.42]
- APZ15_02700: hydroxymethylglutaryl-CoA lyase [K01640; EC 4.1.3.4]
- APZ15_13095: hydroxymethylglutaryl-CoA lyase [K01640; EC 4.1.3.4]
- APZ15_23800: 3-hydroxy-3-methylglutaryl-CoA lyase [K01640; EC 4.1.3.4]
- APZ15_03985: catalase [K03781; EC 1.11.1.6]
- APZ15_35810: catalase [K03781; EC 1.11.1.6]
- APZ15_37300: catalase [K03781; EC 1.11.1.6]
- APZ15_00005: superoxide dismutase [K04565; EC 1.15.1.1]
- APZ15_17465: superoxide dismutase [K04565; EC 1.15.1.1]
- APZ15_00625: superoxide dismutase [K04564; EC 1.15.1.1]
